Glycine, serine and threonine metabolism in Lactobacillus delbrueckii
Subsystem of Lactobacillus_delbrueckii_subsp__bulgaricus_ATCC_11842_SEED_model (Waschina/gapseqEval), a genome-scale metabolic model of Lactobacillus delbrueckii. It holds 17 reactions and 19 genes.
The model file names no subsystems; reactions are grouped by the subsystem or pathway that their identifiers have in BiGG, VMH, KEGG or MetaCyc, so a group may be only a fragment of its pathway.

1. ATP:L-aspartate 4-phosphotransferase, EC 2.7.2.4
   ATP + L-Aspartate <-> ADP + 4-Phospho-L-aspartate  (cytosol_0)
   Genes: fig|390333.7.peg.1207

2. L-Aspartate-4-semialdehyde:NADP+ oxidoreductase (phosphorylating), EC 1.2.1.11
   NADPH + H+ + 4-Phospho-L-aspartate -> NADP + Phosphate + L-Aspartate4-semialdehyde  (cytosol_0)
   Genes: fig|390333.7.peg.1206 or fig|390333.7.peg.1206

3. L-Homoserine:NAD+ oxidoreductase, EC 1.1.1.3
   NAD + L-Homoserine <-> NADH + H+ + L-Aspartate4-semialdehyde  (cytosol_0)
   Genes: fig|390333.7.peg.1208 or fig|390333.7.peg.1208

4. L-Homoserine:NADP+ oxidoreductase, EC 1.1.1.3
   NADP + L-Homoserine <-> NADPH + H+ + L-Aspartate4-semialdehyde  (cytosol_0)
   Genes: fig|390333.7.peg.1208 or fig|390333.7.peg.1208

5. ATP:(R)-glycerate 3-phosphotransferase, EC 2.7.1.31
   ATP + Glycerate <-> ADP + H+ + 3-Phosphoglycerate  (cytosol_0)
   Genes: fig|390333.7.peg.945 or fig|390333.7.peg.37

6. 3-Phospho-D-glycerate:NAD+ 2-oxidoreductase, EC 1.1.1.95
   NAD + 3-Phosphoglycerate <-> NADH + H+ + 3-Phosphonooxypyruvate  (cytosol_0)
   Genes: (fig|390333.7.peg.935 or fig|390333.7.peg.1024) or fig|390333.7.peg.936

7. 3-Phosphoserine:2-oxoglutarate aminotransferase, EC 2.6.1.52
   2-Oxoglutarate + phosphoserine <-> L-Glutamate + 3-Phosphonooxypyruvate  (cytosol_0)
   Genes: fig|390333.7.peg.937

8. D-Glycerate:NADP+ 2-oxidoreductase, EC 1.1.1.79, 1.1.1.81
   NADP + Glycerate <-> NADPH + H+ + Hydroxypyruvate  (cytosol_0)
   Genes: fig|390333.7.peg.753 or fig|390333.7.peg.753

9. D Glycerate NAD plus 2 oxidoreductase, EC 1.1.1.26, 1.1.1.29, 1.1.1.81
   NAD + Glycerate <-> NADH + H+ + Hydroxypyruvate  (cytosol_0)
   Genes: fig|390333.7.peg.753 or fig|390333.7.peg.753 or fig|390333.7.peg.753

10. ATP:L-homoserine O-phosphotransferase, EC 2.7.1.39
   ATP + L-Homoserine <-> ADP + H+ + O-Phospho-L-homoserine  (cytosol_0)
   Genes: fig|390333.7.peg.1573

11. O phospho L homoserine phosphate lyase adding waterL threonine forming, EC 4.2.3.1, 4.2.99.2
   H2O + O-Phospho-L-homoserine -> Phosphate + L-Threonine  (cytosol_0)
   Genes: fig|390333.7.peg.1574

12. rxn12191, EC 1.1.1.-, 1.1.1.1
   NADP + Choline <-> NADPH + H+ + Betaine aldehyde  (cytosol_0)
   Genes: fig|390333.7.peg.848 or fig|390333.7.peg.1533 or fig|390333.7.peg.849 or fig|390333.7.peg.850

13. choline dehydrogenase, EC 1.1.1.1
   NAD + Choline <-> NADH + H+ + Betaine aldehyde  (cytosol_0)
   Genes: fig|390333.7.peg.848 or fig|390333.7.peg.1533 or fig|390333.7.peg.849 or fig|390333.7.peg.850

14. L serine hydro lyase adding hydrogen sulfide L cysteine forming, EC 4.2.1.22
   L-Serine + H+ + H2S <-> H2O + L-Cysteine  (cytosol_0)
   Genes: fig|390333.7.peg.1184

15. S aminomethyldihydrolipoylprotein 6S tetrahydrofolate aminomethyltransferase ammonia forming, EC 2.1.2.10
   Tetrahydrofolate + S-Aminomethyldihydrolipoylprotein -> NH3 + 5-10-Methylenetetrahydrofolate + Dihydrolipolprotein  (cytosol_0)
   Genes: fig|390333.7.peg.1290

16. L cystathionine cysteine lyase deaminating 2 oxobutanoate forming, EC 4.4.1.1
   H2O + Cystathionine -> NH3 + L-Cysteine + 2-Oxobutyrate  (cytosol_0)
   Genes: fig|390333.7.peg.1185

17. L threonine ammonia lyase 2 oxobutanoate forming, EC 4.3.1.19
   NH3 + 2-Oxobutyrate -> L-Threonine  (cytosol_0)
   Genes: unknown gene

Genes: fig|390333.7.peg.1207, fig|390333.7.peg.945, fig|390333.7.peg.37, fig|390333.7.peg.1208, fig|390333.7.peg.1206, fig|390333.7.peg.753, fig|390333.7.peg.1573, fig|390333.7.peg.848, fig|390333.7.peg.1533, fig|390333.7.peg.849, fig|390333.7.peg.850, fig|390333.7.peg.1574, fig|390333.7.peg.1184, fig|390333.7.peg.935, fig|390333.7.peg.1024, fig|390333.7.peg.936, fig|390333.7.peg.1290, fig|390333.7.peg.1185, fig|390333.7.peg.937